One subsystem of SRR9274745.asm1 (Gibbons-Lab/2021_microbiome_course_data), a genome-scale metabolic model of an organism or community that the file does not name: 7 reactions and 4 genes.
The model file names no subsystems; reactions are grouped by the subsystem or pathway that their identifiers have in BiGG, VMH, KEGG or MetaCyc, so a group may be only a fragment of its pathway.

1. CELBt2
   Cellobiose [extracellular space] + H+ [extracellular space] → Cellobiose [cytosol] + H+ [cytosol]
   Genes: k141_39_40

2. GALt2_3
   Beta D-Galactose [extracellular space] + H+ [extracellular space] → Beta D-Galactose [cytosol] + H+ [cytosol]
   Genes: k141_39_40

3. GLCAt2
   Alpha D-glucose [extracellular space] + H+ [extracellular space] → Alpha D-glucose [cytosol] + H+ [cytosol]
   Genes: k141_39_40

4. MALt3r
   H+ [extracellular space] + L-Malate [cytosol] → H+ [cytosol] + L-Malate [extracellular space]
   Genes: k141_66_85

5. NAt6
   H+ [extracellular space] + Sodium [extracellular space] → H+ [cytosol] + Sodium [cytosol]
   Genes: k141_5_8

6. D sorbitol transport in via proton symport
   H+ [extracellular space] + D-Sorbitol [extracellular space] → H+ [cytosol] + D-Sorbitol [cytosol]
   Genes: k141_39_40

7. XANt3
   Uracil [extracellular space] + Xanthine [extracellular space] → Uracil [cytosol] + Xanthine [cytosol]
   Genes: k141_31_7

Genes: k141_39_40, k141_66_85, k141_5_8, k141_31_7

Subsystem: Secondary transporters